D-galactonate degradation in an organism or community that the file does not name
Subsystem of UTI89 (PaulineGHG/aucomana), a genome-scale metabolic model of an organism or community that the file does not name. It holds 3 reactions and 5 genes.

reaction | equation | compartment | EC | gene rule | PMID
bifunctional 2-oxo-3-deoxygalactonate 6-phosphate aldolase/galactonate dehydratase | D-galactonate → H2O + 2-dehydro-3-deoxy-D-galactonate | cytosol | - | UTI89_C4243 | -
2-dehydro-3-deoxygalactonokinase | 2-dehydro-3-deoxy-D-galactonate + ATP → H+ + 2-dehydro-3-deoxy-D-galactonate 6-phosphate + ADP | cytosol | - | (UTI89_C4245) or (UTI89_C4416) | -
bifunctional 2-oxo-3-deoxygalactonate 6-phosphate aldolase/galactonate dehydratase | 2-dehydro-3-deoxy-D-galactonate 6-phosphate ⇌ D-glyceraldehyde 3-phosphate + pyruvate | cytosol | - | (UTI89_C4244 and UTI89_C4415) or (UTI89_C4243) | -

Genes: UTI89_C4245, UTI89_C4416, UTI89_C4244, UTI89_C4415, UTI89_C4243